Microbial metabolism in diverse environments - Methanosarcina thermophila TM-1 (part 2 of 2)
KEGG pathway mthr01120
Organism: Methanosarcina thermophila TM-1 (Prokaryotes > Archaea > Methanobacteriota > Methanosarcina)
Derived from the reference map by orthology, which does not show that the pathway is active here.

[Reductive pentose phosphate cycle (Calvin cycle) (module M00165, partly present)]
Step 13: From the product of step 11: D-Xylulose 5-phosphate <=> D-Ribulose 5-phosphate. Reaction R01529. No gene is listed for this step.
Step 14: D-Ribulose 5-phosphate <=> D-Ribulose 1,5-bisphosphate. Reaction R01523. No gene is listed for this step.

[Further reactions]
Acetoacetyl-CoA <=> Acetyl-CoA. 2 Acetyl-CoA <=> CoA + Acetoacetyl-CoA (R00238, EC 2.3.1.9). Catalysed by acetyl-CoA C-acetyltransferase: MSTHT_1490.
Oxaloacetate + Acetyl-CoA <=> Citrate. Citrate + CoA <=> Acetyl-CoA + H2O + Oxaloacetate (R00351, EC 2.3.3.1, 2.3.3.3). Catalysed by citrate synthase: MSTHT_2038; citrate (Re)-synthase: MSTHT_1587.
2-Oxoglutarate <=> L-Glutamate. L-Glutamate + NADP+ + H2O <=> 2-Oxoglutarate + Ammonia + NADPH + H+ (R00248, EC 1.4.1.13, 1.4.1.3). Catalysed by glutamate dehydrogenase (NAD(P)+): MSTHT_0359, MSTHT_1023; glutamate synthase (NADPH) small chain: MSTHT_2360.
5-Oxopentanoate <=> Glutarate. 5-Oxopentanoate + NAD+ + H2O <=> Glutarate + NADH + H+ (R02401, EC 1.2.1.20). Catalysed by succinate-semialdehyde dehydrogenase / glutarate-semialdehyde dehydrogenase: MSTHT_0860, MSTHT_2255, MSTHT_2517.
Glycine <=> L-Serine. 5,10-Methylenetetrahydrofolate + Glycine + H2O <=> Tetrahydrofolate + L-Serine (R00945, EC 2.1.2.1). Catalysed by glycine hydroxymethyltransferase: MSTHT_1082.
2-Phospho-D-glycerate <=> Phosphoenolpyruvate. 2-Phospho-D-glycerate <=> Phosphoenolpyruvate + H2O (R00658, EC 4.2.1.11). Catalysed by enolase 1/2/3: MSTHT_0522.
D-Fructose 6-phosphate <=> alpha-D-Glucose 6-phosphate. alpha-D-Glucose 6-phosphate <=> D-Fructose 6-phosphate (R13199, EC 5.3.1.9). Catalysed by glucose-6-phosphate isomerase, archaeal: MSTHT_1169, MSTHT_1281.
alpha-D-Glucose 6-phosphate <=> beta-D-Glucose 6-phosphate (R02739, EC 5.3.1.9). Catalysed by glucose-6-phosphate isomerase, archaeal: MSTHT_1169, MSTHT_1281.
Phenylacetic acid <=> Phenylacetyl-CoA. ATP + Phenylacetic acid + CoA <=> AMP + Diphosphate + Phenylacetyl-CoA (R02539, EC 6.2.1.30). Catalysed by phenylacetate-CoA ligase: MSTHT_0545, MSTHT_0604, MSTHT_2347.
10-Formyltetrahydrofolate <=> 5,10-Methenyltetrahydrofolate. 5,10-Methenyltetrahydrofolate + H2O <=> 10-Formyltetrahydrofolate + H+ (R01655, EC 3.5.4.9). Catalysed by methylenetetrahydrofolate dehydrogenase (NADP+) / methenyltetrahydrofolate cyclohydrolase: MSTHT_1083.
5,10-Methenyltetrahydrofolate <=> 5,10-Methylenetetrahydrofolate. 5,10-Methylenetetrahydrofolate + NADP+ <=> 5,10-Methenyltetrahydrofolate + NADPH (R01220, EC 1.5.1.5). Catalysed by methylenetetrahydrofolate dehydrogenase (NADP+) / methenyltetrahydrofolate cyclohydrolase: MSTHT_1083.
5,10-Methylenetetrahydrofolate <=> 5-Methyltetrahydrofolate. 5-Methyltetrahydrofolate + NAD+ <=> 5,10-Methylenetetrahydrofolate + NADH + H+ (R07168, EC 1.5.1.54). Catalysed by methylenetetrahydrofolate reductase (NADH): MSTHT_1086.
Acetyl-CoA + Tetrahydrofolate <=> CO + 5-Methyltetrahydrofolate. Tetrahydrofolate + Acetyl-CoA <=> 5-Methyltetrahydrofolate + CoA + CO (R10243, EC 2.1.1.258, 2.3.1.169). Catalysed by acetyl-CoA decarbonylase/synthase, CODH/ACS complex subunit delta: MSTHT_2336; acetyl-CoA decarbonylase/synthase, CODH/ACS complex subunit gamma: MSTHT_2335.
Fumarate <=> Succinate. Fumarate + Coenzyme M + Coenzyme B <=> Succinate + Coenzyme M 7-mercaptoheptanoylthreonine-phosphate heterodisulfide (R10660, EC 1.3.4.1). Catalysed by fumarate reductase (CoM/CoB) subunit B: MSTHT_1799.
(2R)-3-Sulfolactate <=> 3-Sulfopyruvate. (2R)-3-Sulfolactate + NAD+ <=> 3-Sulfopyruvate + NADH + H+ (R07136, EC 1.1.1.37). Catalysed by malate dehydrogenase: MSTHT_1283.
3-Sulfopyruvate <=> Sulfoacetaldehyde. 3-Sulfopyruvate <=> Sulfoacetaldehyde + CO2 (R05774, EC 4.1.1.79). Catalysed by sulfopyruvate decarboxylase: MSTHT_0113.
Sulfoacetaldehyde <=> Coenzyme M. [Protein]-S-sulfanyl-L-cysteine + Sulfoacetaldehyde + 4 Reduced ferredoxin + 4 H+ <=> [Protein]-L-cysteine + Coenzyme M + 4 Oxidized ferredoxin (R09153, EC 2.8.1.17). Catalysed by sulfoacetaldehyde sulfurtransferase: MSTHT_0112.
D-Glyceraldehyde <=> D-Glycerate. D-Glyceraldehyde + H2O + Oxidized ferredoxin <=> D-Glycerate + H+ + Reduced ferredoxin (R08571, EC 1.2.7.5). Catalysed by aldehyde:ferredoxin oxidoreductase: MSTHT_0349, MSTHT_1533.
L-Aspartate <=> 4-Phospho-L-aspartate. ATP + L-Aspartate <=> ADP + 4-Phospho-L-aspartate (R00480, EC 2.7.2.4). Catalysed by aspartate kinase: MSTHT_1912.
4-Phospho-L-aspartate <=> L-Aspartate 4-semialdehyde. L-Aspartate 4-semialdehyde + Orthophosphate + NADP+ <=> 4-Phospho-L-aspartate + NADPH + H+ (R02291, EC 1.2.1.11). Catalysed by aspartate-semialdehyde dehydrogenase: MSTHT_2150.
3'-Phosphoadenylyl sulfate <=> Sulfite. Thioredoxin + 3'-Phosphoadenylyl sulfate <=> Thioredoxin disulfide + Sulfite + Adenosine 3',5'-bisphosphate (R02021, EC 1.8.4.8). Catalysed by phosphoadenosine phosphosulfate reductase: MSTHT_0357, MSTHT_1495.
Sulfite <=> Hydrogen sulfide. Hydrogen sulfide + 3 NADP+ + 3 H2O <=> Sulfite + 3 NADPH + 3 H+ (R00858, EC 1.8.1.2). Catalysed by anaerobic sulfite reductase subunit C: MSTHT_0794.
Methanol <=> 2-(Methylthio)ethanesulfonate. Methanol + Coenzyme M <=> 2-(Methylthio)ethanesulfonate + H2O (R09098, EC 2.1.1.246, 2.1.1.90). Catalysed by methanol---5-hydroxybenzimidazolylcobamide Co-methyltransferase: MSTHT_0083, MSTHT_1750, MSTHT_2137; [methyl-Co(III) methanol/glycine betaine-specific corrinoid protein]:coenzyme M methyltransferase: MSTHT_0082, MSTHT_1209, MSTHT_1754; methanol corrinoid protein: MSTHT_0084, MSTHT_1751, MSTHT_2136.
(Z)-But-2-ene-1,2,3-tricarboxylate <=> (2S,3R)-3-Hydroxybutane-1,2,3-tricarboxylate. (2S,3R)-3-Hydroxybutane-1,2,3-tricarboxylate <=> (Z)-But-2-ene-1,2,3-tricarboxylate + H2O (R04425, EC 4.2.1.99). Catalysed by aconitate hydratase A / 2-methylisocitrate dehydratase: MSTHT_2037.
Acetate <=> Acetyl-CoA. ATP + Acetate + CoA <=> ADP + Acetyl-CoA + Orthophosphate (R00229, EC 6.2.1.13). Catalysed by acetate---CoA ligase (ADP-forming) subunit alpha: MSTHT_1022; acetate---CoA ligase (ADP-forming) subunit beta: MSTHT_1039.
Acetylene <=> Ethylene. Acetylene + Reduced ferredoxin + 2 H+ + ATP + H2O <=> Ethylene + Oxidized ferredoxin + ADP + Orthophosphate (R05496, EC 1.18.6.1). Catalysed by nitrogenase molybdenum-iron protein alpha chain: MSTHT_0088, MSTHT_0093; nitrogenase iron protein NifH: MSTHT_0087; nitrogenase molybdenum-iron protein beta chain: MSTHT_0089, MSTHT_0094.
Glycolate <=> Glyoxylate. Glycolate + Oxygen <=> Glyoxylate + Hydrogen peroxide (R00475, EC 1.1.3.15). Catalysed by glycolate dehydrogenase FAD-linked subunit: MSTHT_1800.
Glycolate <=> Glyoxylate. Glycolate + Acceptor <=> Glyoxylate + Reduced acceptor (R00476, EC 1.1.99.14). Catalysed by glycolate dehydrogenase FAD-linked subunit: MSTHT_1800.
Pyruvate <=> Phosphoenolpyruvate. ATP + Pyruvate <=> ADP + Phosphoenolpyruvate (R00200, EC 2.7.1.40). Catalysed by pyruvate kinase: MSTHT_2314.
Phosphoenolpyruvate <=> Enolpyruvoyl-2-diphospho-5'-guanosine. Phosphoenolpyruvate + GTP <=> Enolpyruvoyl-2-diphospho-5'-guanosine + Diphosphate (R12646, EC 2.7.7.105). Catalysed by 2-phospho-L-lactate/phosphoenolpyruvate guanylyltransferase: MSTHT_0215.
Enolpyruvoyl-2-diphospho-5'-guanosine + 7,8-Didemethyl-8-hydroxy-5-deazariboflavin <=> Dehydro coenzyme F420-0. Enolpyruvoyl-2-diphospho-5'-guanosine + 7,8-Didemethyl-8-hydroxy-5-deazariboflavin <=> GMP + Dehydro coenzyme F420-0 (R12648, EC 2.7.8.28). Catalysed by LPPG:FO 2-phospho-L-lactate transferase: MSTHT_1404.
Succinate semialdehyde <=> Succinate. Succinate semialdehyde + NAD+ + H2O <=> Succinate + NADH + H+ (R00713, EC 1.2.1.16). Catalysed by succinate-semialdehyde dehydrogenase / glutarate-semialdehyde dehydrogenase: MSTHT_0860, MSTHT_2255, MSTHT_2517.
Succinate semialdehyde <=> Succinate. Succinate semialdehyde + NADP+ + H2O <=> Succinate + NADPH + H+ (R00714, EC 1.2.1.16, 1.2.1.79). Catalysed by succinate-semialdehyde dehydrogenase / glutarate-semialdehyde dehydrogenase: MSTHT_0860, MSTHT_2255, MSTHT_2517.
L-Glutamate <=> L-Glutamine. 2 L-Glutamate + NADP+ <=> L-Glutamine + 2-Oxoglutarate + NADPH + H+ (R00114, EC 1.4.1.13). Catalysed by glutamate synthase (NADPH) small chain: MSTHT_2360.
L-Glutamate <=> 2-Oxoglutarate. L-Glutamate + NAD+ + H2O <=> 2-Oxoglutarate + Ammonia + NADH + H+ (R00243, EC 1.4.1.3). Catalysed by glutamate dehydrogenase (NAD(P)+): MSTHT_0359, MSTHT_1023.
4-Aminobutanoate <=> Succinate semialdehyde. 4-Aminobutanoate + 2-Oxoglutarate <=> Succinate semialdehyde + L-Glutamate (R01648, EC 2.6.1.19). Catalysed by 4-aminobutyrate aminotransferase: MSTHT_0382.
L-Glutamate <=> L-Glutamyl-tRNA(Glu). tRNA(Glu) + L-Glutamate + ATP <=> L-Glutamyl-tRNA(Glu) + Diphosphate + AMP (R05578, EC 6.1.1.17). Catalysed by glutamyl-tRNA synthetase: MSTHT_2099.
L-Glutamyl-tRNA(Glu) <=> (S)-4-Amino-5-oxopentanoate. L-Glutamyl-tRNA(Glu) + NADPH + H+ <=> (S)-4-Amino-5-oxopentanoate + tRNA(Glu) + NADP+ (R04109, EC 1.2.1.70). Catalysed by glutamyl-tRNA reductase: MSTHT_2091.
(S)-4-Amino-5-oxopentanoate <=> 5-Aminolevulinate. 5-Aminolevulinate <=> (S)-4-Amino-5-oxopentanoate (R02272, EC 5.4.3.8). Catalysed by glutamate-1-semialdehyde 2,1-aminomutase: MSTHT_2093.
5-Aminolevulinate <=> Porphobilinogen. 2 5-Aminolevulinate <=> Porphobilinogen + 2 H2O (R00036, EC 4.2.1.24). Catalysed by porphobilinogen synthase: MSTHT_2092.
Porphobilinogen <=> Hydroxymethylbilane. 4 Porphobilinogen + H2O <=> Hydroxymethylbilane + 4 Ammonia (R00084, EC 2.5.1.61). Catalysed by hydroxymethylbilane synthase: MSTHT_2094.
Hydroxymethylbilane <=> Uroporphyrinogen III. Hydroxymethylbilane <=> Uroporphyrinogen III + H2O (R03165, EC 4.2.1.75). Catalysed by uroporphyrinogen-III synthase: MSTHT_2535.
Uroporphyrinogen III <=> Precorrin 2. 2 S-Adenosyl-L-methionine + Uroporphyrinogen III <=> 2 S-Adenosyl-L-homocysteine + Precorrin 2 (R03194, EC 2.1.1.107). Catalysed by uroporphyrin-III C-methyltransferase: MSTHT_2536.
Isocitrate <=> 2-Oxoglutarate. Isocitrate + NAD+ <=> 2-Oxoglutarate + CO2 + NADH + H+ (R00709, EC 1.1.1.41). Catalysed by isocitrate dehydrogenase (NAD+): MSTHT_1588.
3-Phospho-D-glycerate <=> 3-Phosphonooxypyruvate. 3-Phospho-D-glycerate + NAD+ <=> 3-Phosphonooxypyruvate + NADH + H+ (R01513, EC 1.1.1.95). Catalysed by D-3-phosphoglycerate dehydrogenase / 2-oxoglutarate reductase: MSTHT_2107.
D-Fructose 6-phosphate <=> D-Fructose 1,6-bisphosphate. ADP + D-Fructose 6-phosphate <=> AMP + D-Fructose 1,6-bisphosphate (R05805, EC 2.7.1.146). Catalysed by ADP-dependent phosphofructokinase/glucokinase: MSTHT_1057, MSTHT_1058.
D-Ribose 5-phosphate <=> 5-Phospho-alpha-D-ribose 1-diphosphate. ATP + D-Ribose 5-phosphate <=> AMP + 5-Phospho-alpha-D-ribose 1-diphosphate (R01049, EC 2.7.6.1). Catalysed by ribose-phosphate pyrophosphokinase: MSTHT_2464.
L-Lysine <=> (2R,3R)-3-Methylornithine (R10010, EC 5.4.99.58). Catalysed by methylornithine synthase: MSTHT_1933.
(2R,3R)-3-Methylornithine + L-Lysine <=> (2R,3R)-3-Methylornithinyl-N6-lysine. L-Lysine + (2R,3R)-3-Methylornithine + ATP <=> (2R,3R)-3-Methylornithinyl-N6-lysine + Products of ATP breakdown (R10011, EC 6.3.2.59). Catalysed by 3-methylornithine--L-lysine ligase: MSTHT_1932.
(2R,3R)-3-Methylornithinyl-N6-lysine <=> (2R,3R)-3-Methylglutamyl-5-semialdehyde-N6-lysine. (2R,3R)-3-Methylornithinyl-N6-lysine + NAD+ + H2O <=> (2R,3R)-3-Methylglutamyl-5-semialdehyde-N6-lysine + Ammonia + NADH + H+ (R10012, EC 1.4.1.-). Catalysed by 3-methylornithyl-N6-L-lysine dehydrogenase: MSTHT_1931.
L-Serine <=> O-Acetyl-L-serine. L-Serine + Acetyl-CoA <=> O-Acetyl-L-serine + CoA (R00586, EC 2.3.1.30). Catalysed by serine O-acetyltransferase: MSTHT_0338, MSTHT_1431, MSTHT_1494.
Hydrogen sulfide + O-Acetyl-L-serine <=> Acetate + L-Cysteine. O-Acetyl-L-serine + Hydrogen sulfide <=> L-Cysteine + Acetate (R00897, EC 2.5.1.47). Catalysed by cysteine synthase: MSTHT_0339.
L-Serine <=> 5,10-Methylenetetrahydromethanopterin. L-Serine + 5,6,7,8-Tetrahydromethanopterin <=> 5,10-Methylenetetrahydromethanopterin + Glycine + H2O (R09099, EC 2.1.2.1). Catalysed by glycine hydroxymethyltransferase: MSTHT_1082.
2-Phospho-D-glycerate <=> 3-Phospho-D-glycerate (R01518, EC 5.4.2.11, 5.4.2.12). Catalysed by 2,3-bisphosphoglycerate-dependent phosphoglycerate mutase: MSTHT_0666; 2,3-bisphosphoglycerate-independent phosphoglycerate mutase: MSTHT_1514; 2,3-bisphosphoglycerate-independent phosphoglycerate mutase: MSTHT_1913.
alpha-D-Glucose 6-phosphate <=> beta-D-Fructose 6-phosphate (R02740, EC 5.3.1.9). Catalysed by glucose-6-phosphate isomerase, archaeal: MSTHT_1169, MSTHT_1281.
4-Hydroxybenzoate <=> Phenol. 4-Hydroxybenzoate <=> Phenol + CO2 (R01238, EC 4.1.1.61). Catalysed by flavin prenyltransferase: MSTHT_1407.
Formylmethanofuran <=> Formate. Formylmethanofuran + H2O <=> Formate + Methanofuran (R08060, EC 1.2.7.12). Catalysed by formylmethanofuran dehydrogenase subunit A: MSTHT_1271, MSTHT_1766; formylmethanofuran dehydrogenase subunit B: MSTHT_0372, MSTHT_1270, MSTHT_1769; formylmethanofuran dehydrogenase subunit C: MSTHT_1272, MSTHT_1767; formylmethanofuran dehydrogenase subunit D: MSTHT_0371, MSTHT_1269, MSTHT_1768; 4Fe-4S ferredoxin: MSTHT_0376, MSTHT_1765; 4Fe-4S ferredoxin: MSTHT_0373, MSTHT_2230; formylmethanofuran dehydrogenase subunit E: MSTHT_0757, MSTHT_1764, MSTHT_2159.
Links Coenzyme M + 5-Methyl-H4SPT and 2-(Methylthio)ethanesulfonate + Tetrahydrosarcinapterin. 5-Methyl-H4SPT + Coenzyme M + 2 Sodium cation(side 1) <=> Tetrahydrosarcinapterin + 2-(Methylthio)ethanesulfonate + 2 Sodium cation(side 2) (R12291, EC 7.2.1.4). Catalysed by tetrahydromethanopterin S-methyltransferase subunit A: MSTHT_0018, MSTHT_0918, MSTHT_2020; tetrahydromethanopterin S-methyltransferase subunit B: MSTHT_2019; tetrahydromethanopterin S-methyltransferase subunit C: MSTHT_2018; tetrahydromethanopterin S-methyltransferase subunit D: MSTHT_2017; tetrahydromethanopterin S-methyltransferase subunit E: MSTHT_2016; tetrahydromethanopterin S-methyltransferase subunit F: MSTHT_2021; tetrahydromethanopterin S-methyltransferase subunit G: MSTHT_2022; tetrahydromethanopterin S-methyltransferase subunit H: MSTHT_0017, MSTHT_2023.
Formaldehyde <=> 5,10-Methylenetetrahydromethanopterin. 5,6,7,8-Tetrahydromethanopterin + Formaldehyde <=> 5,10-Methylenetetrahydromethanopterin + H2O (R08058, EC 4.2.1.147). Catalysed by 5,6,7,8-tetrahydromethanopterin hydro-lyase: MSTHT_0003, MSTHT_0011; bifunctional enzyme Fae/Hps: MSTHT_1787.
Coenzyme F420 <=> Reduced coenzyme F420. Coenzyme F420 + Hydrogen <=> Reduced coenzyme F420 (R03025, EC 1.12.98.1). Catalysed by coenzyme F420 hydrogenase subunit alpha: MSTHT_1418; coenzyme F420 hydrogenase subunit beta: MSTHT_1566; coenzyme F420 hydrogenase subunit delta: MSTHT_1417; coenzyme F420 hydrogenase subunit gamma: MSTHT_1416.
L-Aspartate 4-semialdehyde <=> (2S,4S)-4-Hydroxy-2,3,4,5-tetrahydrodipicolinate. L-Aspartate 4-semialdehyde + Pyruvate <=> (2S,4S)-4-Hydroxy-2,3,4,5-tetrahydrodipicolinate + H2O (R10147, EC 4.3.3.7). Catalysed by 4-hydroxy-tetrahydrodipicolinate synthase: MSTHT_1670.
Ammonia <=> L-Glutamine. ATP + L-Glutamate + Ammonia <=> ADP + Orthophosphate + L-Glutamine (R00253, EC 6.3.1.2). Catalysed by glutamine synthetase: MSTHT_0682, MSTHT_1562.
Hydrogen sulfide <=> Sulfite. Sulfite + 3 NADH + 3 H+ <=> Hydrogen sulfide + 3 NAD+ + 3 H2O (R10146). Catalysed by anaerobic sulfite reductase subunit C: MSTHT_0794.
Nitrogen <=> Ammonia. 16 ATP + Nitrogen + 8 Reduced ferredoxin + 8 H+ + 16 H2O <=> 16 Orthophosphate + 16 ADP + 8 Oxidized ferredoxin + 2 Ammonia + Hydrogen (R05185, EC 1.18.6.1). Catalysed by nitrogenase molybdenum-iron protein alpha chain: MSTHT_0088, MSTHT_0093; nitrogenase iron protein NifH: MSTHT_0087; nitrogenase molybdenum-iron protein beta chain: MSTHT_0089, MSTHT_0094.
D-Glucose 1-phosphate <=> UDP-glucose. UTP + D-Glucose 1-phosphate <=> Diphosphate + UDP-glucose (R00289, EC 2.7.7.9). Catalysed by UTP--glucose-1-phosphate uridylyltransferase: MSTHT_1699.
UDP-glucose <=> UDP-glucuronate. UDP-glucose + H2O + 2 NAD+ <=> UDP-glucuronate + 2 NADH + 2 H+ (R00286, EC 1.1.1.22). Catalysed by UDPglucose 6-dehydrogenase: MSTHT_1700.
O-Phospho-L-serine <=> L-Serine. O-Phospho-L-serine + H2O <=> L-Serine + Orthophosphate (R00582, EC 3.1.3.3). Catalysed by phosphoserine phosphatase: MSTHT_1724.
D-Fructose 1-phosphate <=> Glycerone phosphate. D-Fructose 1-phosphate <=> Glycerone phosphate + D-Glyceraldehyde (R02568, EC 4.1.2.13). Catalysed by fructose-bisphosphate aldolase / 6-deoxy-5-ketofructose 1-phosphate synthase: MSTHT_2315; fructose-bisphosphate aldolase / 2-amino-3,7-dideoxy-D-threo-hept-6-ulosonate synthase: MSTHT_1780, MSTHT_2145.
beta-D-Glucose <=> beta-D-Glucose 6-phosphate. beta-D-Glucose + ADP <=> beta-D-Glucose 6-phosphate + AMP (R09086, EC 2.7.1.147). Catalysed by ADP-dependent phosphofructokinase/glucokinase: MSTHT_1057, MSTHT_1058.
alpha-D-Glucose <=> alpha-D-Glucose 6-phosphate. alpha-D-Glucose + ADP <=> alpha-D-Glucose 6-phosphate + AMP (R09085, EC 2.7.1.147). Catalysed by ADP-dependent phosphofructokinase/glucokinase: MSTHT_1057, MSTHT_1058.
D-Glucose 1-phosphate <=> alpha-D-Glucose 6-phosphate (R00959, EC 5.4.2.2). Catalysed by phosphomannomutase / phosphoglucomutase: MSTHT_2044.
Benzoyl phosphate <=> Benzoate. Benzoyl phosphate + H2O <=> Benzoate + Orthophosphate (R01421, EC 3.6.1.7). Catalysed by acylphosphatase: MSTHT_0425.
O-Phospho-L-homoserine <=> L-Threonine. O-Phospho-L-homoserine + H2O <=> L-Threonine + Orthophosphate (R01466, EC 4.2.3.1). Catalysed by threonine synthase: MSTHT_2555.
L-Homoserine <=> L-Aspartate 4-semialdehyde. L-Homoserine + NAD+ <=> L-Aspartate 4-semialdehyde + NADH + H+ (R01773, EC 1.1.1.3). Catalysed by homoserine dehydrogenase: MSTHT_0951.
L-Homoserine <=> L-Aspartate 4-semialdehyde. L-Homoserine + NADP+ <=> L-Aspartate 4-semialdehyde + NADPH + H+ (R01775, EC 1.1.1.3). Catalysed by homoserine dehydrogenase: MSTHT_0951.
L-Homoserine <=> O-Succinyl-L-homoserine. Succinyl-CoA + L-Homoserine <=> CoA + O-Succinyl-L-homoserine (R01777, EC 2.3.1.46). Catalysed by homoserine O-acetyltransferase/O-succinyltransferase: MSTHT_0345.
meso-2,6-Diaminoheptanedioate <=> L-Lysine. meso-2,6-Diaminoheptanedioate <=> L-Lysine + CO2 (R00451, EC 4.1.1.20). Catalysed by diaminopimelate decarboxylase: MSTHT_1393.
L-Fuculose 1-phosphate <=> (S)-Lactaldehyde + Glycerone phosphate. L-Fuculose 1-phosphate <=> Glycerone phosphate + (S)-Lactaldehyde (R02262, EC 4.1.2.17). Catalysed by L-fuculose-phosphate aldolase: MSTHT_2028.
2,3,4,5-Tetrahydrodipicolinate <=> (2S,4S)-4-Hydroxy-2,3,4,5-tetrahydrodipicolinate. 2,3,4,5-Tetrahydrodipicolinate + NAD+ + H2O <=> (2S,4S)-4-Hydroxy-2,3,4,5-tetrahydrodipicolinate + NADH + H+ (R04198, EC 1.17.1.8). Catalysed by 4-hydroxy-tetrahydrodipicolinate reductase: MSTHT_1669.
2,3,4,5-Tetrahydrodipicolinate <=> (2S,4S)-4-Hydroxy-2,3,4,5-tetrahydrodipicolinate. 2,3,4,5-Tetrahydrodipicolinate + NADP+ + H2O <=> (2S,4S)-4-Hydroxy-2,3,4,5-tetrahydrodipicolinate + NADPH + H+ (R04199, EC 1.17.1.8). Catalysed by 4-hydroxy-tetrahydrodipicolinate reductase: MSTHT_1669.
Protoanemonin <=> cis-Acetylacrylate. Protoanemonin + H2O <=> cis-Acetylacrylate (R05510, EC 3.1.1.45). Catalysed by carboxymethylenebutenolidase: MSTHT_0884.
N-Succinyl-LL-2,6-diaminoheptanedioate <=> N-Succinyl-2-L-amino-6-oxoheptanedioate. N-Succinyl-LL-2,6-diaminoheptanedioate + 2-Oxoglutarate <=> N-Succinyl-2-L-amino-6-oxoheptanedioate + L-Glutamate (R04475, EC 2.6.1.17). Catalysed by acetylornithine/N-succinyldiaminopimelate aminotransferase: MSTHT_1903.
cis-4-Carboxymethylenebut-2-en-4-olide <=> 2-Maleylacetate. cis-4-Carboxymethylenebut-2-en-4-olide + H2O <=> 2-Maleylacetate (R03893, EC 3.1.1.45). Catalysed by carboxymethylenebutenolidase: MSTHT_0884.
cis-2-Chloro-4-carboxymethylenebut-2-en-1,4-olide <=> 2-Chloromaleylacetate. cis-2-Chloro-4-carboxymethylenebut-2-en-1,4-olide + H2O <=> 2-Chloromaleylacetate (R05511, EC 3.1.1.45). Catalysed by carboxymethylenebutenolidase: MSTHT_0884.
trans-4-Carboxymethylenebut-2-en-4-olide <=> 2-Maleylacetate. trans-4-Carboxymethylenebut-2-en-4-olide + H2O <=> 2-Maleylacetate (R06838, EC 3.1.1.45). Catalysed by carboxymethylenebutenolidase: MSTHT_0884.
2,5-Dichloro-carboxymethylenebut-2-en-4-olide <=> 2,5-Dichloro-4-oxohex-2-enedioate. 2,5-Dichloro-carboxymethylenebut-2-en-4-olide + H2O <=> 2,5-Dichloro-4-oxohex-2-enedioate (R06835, EC 3.1.1.45). Catalysed by carboxymethylenebutenolidase: MSTHT_0884.
Trinitrotoluene <=> 4-Hydroxylamino-2,6-dinitrotoluene. Trinitrotoluene + 2 NADPH + 2 H+ <=> 4-Hydroxylamino-2,6-dinitrotoluene + 2 NADP+ + H2O (R08014, EC 1.-.-.-). Catalysed by N-ethylmaleimide reductase: MSTHT_2259.
2,4-Diamino-6-nitrotoluene <=> 2,4-Diamino-6-hydroxylaminotoluene (R08034, EC 1.2.7.1, 1.2.7.4). Catalysed by pyruvate ferredoxin oxidoreductase alpha subunit: MSTHT_1843; pyruvate ferredoxin oxidoreductase beta subunit: MSTHT_0761, MSTHT_1842; pyruvate ferredoxin oxidoreductase delta subunit: MSTHT_1844; pyruvate ferredoxin oxidoreductase gamma subunit: MSTHT_1845; anaerobic carbon-monoxide dehydrogenase iron sulfur subunit: MSTHT_0127; anaerobic carbon-monoxide dehydrogenase catalytic subunit: MSTHT_0128.
Trinitrotoluene <=> 4-Hydroxylamino-2,6-dinitrotoluene. Trinitrotoluene + 2 NADH + 2 H+ <=> 4-Hydroxylamino-2,6-dinitrotoluene + 2 NAD+ + H2O (R08017, EC 1.-.-.-). Catalysed by N-ethylmaleimide reductase: MSTHT_2259.
Trinitrotoluene <=> 2-Hydroxylamino-4,6-dinitrotoluene. Trinitrotoluene + 2 NADH + 2 H+ <=> 2-Hydroxylamino-4,6-dinitrotoluene + 2 NAD+ + H2O (R08042, EC 1.-.-.-). Catalysed by N-ethylmaleimide reductase: MSTHT_2259.
5-Fluoromuconolactone <=> 2-Maleylacetate. 5-Fluoromuconolactone + H2O <=> 2-Maleylacetate + Hydrofluoric acid (R08120, EC 3.1.1.45). Catalysed by carboxymethylenebutenolidase: MSTHT_0884.
4-Fluoromuconolactone <=> 2-Maleylacetate. 4-Fluoromuconolactone + H2O <=> 2-Maleylacetate + Hydrofluoric acid (R08121, EC 3.1.1.45). Catalysed by carboxymethylenebutenolidase: MSTHT_0884.
2,3,5-Trichlorodienelactone <=> 2,3,5-Trichloromaleylacetate. 2,3,5-Trichlorodienelactone + H2O <=> 2,3,5-Trichloromaleylacetate (R09136, EC 3.1.1.45). Catalysed by carboxymethylenebutenolidase: MSTHT_0884.
3-Chloro-2-methyldienelactone <=> 3-Chloro-2-methylmaleylacetate. 3-Chloro-2-methyldienelactone + H2O <=> 3-Chloro-2-methylmaleylacetate (R09220, EC 3.1.1.45). Catalysed by carboxymethylenebutenolidase: MSTHT_0884.
2-Chloro-5-methyl-cis-dienelactone <=> 2-Chloro-5-methylmaleylacetate. 2-Chloro-5-methyl-cis-dienelactone + H2O <=> 2-Chloro-5-methylmaleylacetate (R09222, EC 3.1.1.45). Catalysed by carboxymethylenebutenolidase: MSTHT_0884.

[Other genes on the map]
MSTHT_1522: Methyl coenzyme M reductase system component A2 [K00400]
MSTHT_1547: putative ABC transporter ATP-binding protein [K00400]
MSTHT_1642: Methyl coenzyme M reductase operon protein C [K03421]
MSTHT_1641: Methyl coenzyme M reductase operon protein D [K03422]
MSTHT_0700: Pectin degradation protein KdgF [K26933; EC 4.2.99.25]

[Modules complete in this genome]
Methanogenesis, methanol => methane (M00356)
Methanogenesis, acetate => methane (M00357)
F420 biosynthesis, archaea (M00378)
Acetyl-CoA pathway, CO2 => acetyl-CoA (M00422)
Methanogenesis, methylamine/dimethylamine/trimethylamine => methane (M00563)
2-Oxocarboxylic acid chain extension, 2-oxoglutarate => 2-oxoadipate => 2-oxopimelate => 2-oxosuberate (M00608)
Methanogenesis, CO2 => methane (M00567)
Phosphate acetyltransferase-acetate kinase pathway, acetyl-CoA => acetate (M00579)
Pentose phosphate pathway, archaea, fructose-6P => ribose-5P (M00580)
CAM (Crassulacean acid metabolism), dark (M00168)
Nitrogen fixation, nitrogen => ammonia (M00175)
Coenzyme F430 biosynthesis, sirohydrochlorin => coenzyme F430 (M00836)
